Amino acids and related molecules in an organism or community that the file does not name
Subsystem of SRR9205702.asm1 (Gibbons-Lab/2021_microbiome_course_data), a genome-scale metabolic model of an organism or community that the file does not name. It holds 13 reactions and 12 genes.
The model file names no subsystems; reactions are grouped by the subsystem or pathway that their identifiers have in BiGG, VMH, KEGG or MetaCyc, so a group may be only a fragment of its pathway.

reaction | equation | compartment | EC | gene rule | PMID
DHAD3: Dihydroxy acid dehydratase  2 3 dihydroxy 3 methylpentanoate | (R)-2,3-Dihydroxy-3-methylpentanoate -> R 2 Oxo 3 methylpentanoate + H2O | cytosol | - | k141_23_32 | -
ILEDHr: Isoleucine dehydrogenase | H2O + L-Isoleucine + NAD+ <-> R 2 Oxo 3 methylpentanoate + H+ + NADH + Ammonium | cytosol | 1.4.1.20, 1.4.1.9 | - | -
IG3PS_1: Imidazole glycerol 3 phosphate synthase | L-Glutamine + 5-[(5-phospho-1-deoxyribulos-1-ylamino)methylideneamino]-1-(5-phosphoribosyl)imidazole-4-carboxamide -> 5-Amino-1-(5-Phospho-D-ribosyl)imidazole-4-carboxamide + D-erythro-1-(Imidazol-4-yl)glycerol 3-phosphate + L-Glutamate + H+ | cytosol | 2.4.2.-, 4.1.3.- | k141_31_34 or (k141_31_32 and k141_31_34) | -
IGPDH_1: Imidazoleglycerol phosphate dehydratase | D-erythro-1-(Imidazol-4-yl)glycerol 3-phosphate -> H2O + 3-(Imidazol-4-yl)-2-oxopropyl phosphate | cytosol | 4.2.1.19 | k141_31_31 | -
HSTPTr: Histidinol phosphate transaminase | L-Glutamate + 3-(Imidazol-4-yl)-2-oxopropyl phosphate <-> 2-Oxoglutarate + L-Histidinol phosphate | cytosol | 2.6.1.9 | k141_31_30 | -
ORNTA_1: Ornithine transaminase | 2-Oxoglutarate + L Ornithine -> L-Glutamate 5-semialdehyde + L-Glutamate | cytosol | 2.6.1.13 | k141_72_210 | -
IZPN_1: Imidazolonepropionase | 4-Imidazolone-5-propanoate + H2O -> N-Formimidoyl-L-glutamate | cytosol | 3.5.2.7 | k141_52_16 | -
OCBT_1: Ornithine carbamoyltransferase | Carbamoyl phosphate + L Ornithine <-> L-Citrulline + H+ + Phosphate | cytosol | 2.1.3.3 | k141_1_187 | -
PRAMPC_1: Phosphoribosyl AMP cyclohydrolase | H2O + 1-(5-Phosphoribosyl)-AMP -> 1-(5-Phosphoribosyl)-5-[(5-phosphoribosylamino)methylideneamino]imidazole-4-carboxamide | cytosol | 3.5.4.19 | k141_31_35 | -
TRPAS1: Tryptophanase  L cysteine | L-Cysteine + H2O -> Hydrogen sulfide + Ammonium + Pyruvate | cytosol | 4.4.1.1, 4.4.1.28, 4.4.1.8 | k141_34_126 | -
UNK5: 2 keto 4 methylthiobutyrate transamination | 2-keto-4-methylthiobutyrate + L-Aspartate -> L-Methionine + Oxaloacetate | cytosol | - | k141_52_40 | -
METSR_S2: L methionine S oxide reductase  H2O2 | Hydrogen peroxide + L-Methionine -> H2O + L Methionine S oxide | cytosol | - | k141_52_17 | -
METSR_S1: L methionine S oxide reductase  trdrd | L Methionine S oxide + Reduced thioredoxin -> H2O + L-Methionine + Oxidized thioredoxin | cytosol | 1.8.4.13, 1.8.4.14 | k141_52_17 | -

Genes: k141_23_32, k141_31_30, k141_31_34, k141_31_32, k141_31_31, k141_52_16, k141_52_17, k141_1_187, k141_72_210, k141_31_35, k141_34_126, k141_52_40